A KEGG organism pathway
Organism: Listeria ivanovii subsp. londoniensis WSLC 30151 (Prokaryotes > Bacteria > Bacilli > Listeria)
Projected from a reference pathway through KEGG orthologs, so not all of it need apply to this organism.

[Genes]
  JL53_04190: flagellar hook-basal body protein FliE [K02408]
  JL53_04195: flagellar M-ring protein FliF [K02409]
  JL53_04200: flagellar motor switch protein FliG [K02410]
  JL53_04205: flagellar assembly protein FliH [K02411]
  fliI (JL53_04210): ATP synthase [K02412; EC 7.4.2.8]
  JL53_04125: flagellar motor switch protein FliM [K02416]
  JL53_04095: flagellar motor switch protein FliN [K02417]
  JL53_04120: flagellar motor switch protein [K02417]
  JL53_04130: flagellar motor switch protein FliN [K02417]
  JL53_04010: flagellar biosynthesis protein flip [K02419]
  JL53_04015: flagellar biosynthesis protein FliQ [K02420]
  JL53_04020: flagellar biosynthesis protein FliR [K02421]
  JL53_04030: flagellar biosynthesis protein FlhA [K02400]
  JL53_04025: flagellar biosynthesis protein FlhB [K02401]
  JL53_04180: flagellar basal body rod protein FlgB [K02387]
  JL53_04185: flagellar basal body rod protein FlgC [K02388]
  flgD (JL53_04110): flagellar basal body rod modification protein [K02389]
  JL53_04115: flagellar hook protein FlgE [K02390]
  JL53_04040: flagellar basal body rod protein FlgG [K02392]
  JL53_04155: flagellar hook protein FlgK [K02396]
  JL53_04160: flagellar hook protein FlgL [K02397]
  JL53_04080: flagellin [K02406]
  JL53_04165: flagellar cap protein FliD [K02407]
  JL53_04170: flagellar biosynthesis protein FliS [K02422]
  JL53_04055: flagellar motor protein MotA [K02556]
  JL53_04060: chemotaxis protein MotB [K02557]
  JL53_08095: RNA polymerase sigma factor RpoD [K03086]
  JL53_13170: RNA polymerase sigma54 factor [K03092]

Name of this pathway: Flagellar assembly - Listeria ivanovii subsp. londoniensis WSLC 30151
KEGG pathway lio02040
Class: Cellular Processes > Cell motility
